One subsystem of bin22.mdl (vicru93/Community-scale-metabolic-modelling-in-AD), a genome-scale metabolic model of an organism or community that the file does not name: 5 reactions and 24 genes.
The model file names no subsystems; reactions are grouped by the subsystem or pathway that their identifiers have in BiGG, VMH, KEGG or MetaCyc, so a group may be only a fragment of its pathway.

1. (S)-methylmalonyl-CoA carboxy-lyase (propanoyl-CoA-forming), EC 4.1.1.94, 4.1.1.41, 7.2.4.3
   H+ + D-methylmalonyl-CoA -> CO2 + Propionyl-CoA  (cytosol)
   Genes: bin22.fa_assembly.RAST.CDS.238 and bin22.fa_assembly.RAST.CDS.235_mRNA and bin22.fa_assembly.RAST.CDS.235 and bin22.fa_assembly.RAST.CDS.1965_mRNA and bin22.fa_assembly.RAST.CDS.238_mRNA and bin22.fa_assembly.RAST.CDS.1965

2. Propane-1,3-diol:NAD+ 1-oxidoreductase, EC 1.1.1.202, 1.1.1.1
   NADH + H+ + Propanal <-> NAD + Optal  (cytosol)
   Genes: bin22.fa_assembly.RAST.CDS.188_mRNA and bin22.fa_assembly.RAST.CDS.229_mRNA and bin22.fa_assembly.RAST.CDS.229 and bin22.fa_assembly.RAST.CDS.188

3. Acetoacetyl-CoA:acetate CoA-transferase, EC 2.8.3.8, 2.8.3.-
   Acetate + Acetoacetyl-CoA -> Acetyl-CoA + Acetoacetate  (cytosol)
   Genes: (bin22.fa_assembly.RAST.CDS.300 and bin22.fa_assembly.RAST.CDS.300_mRNA) or (bin22.fa_assembly.RAST.CDS.301 and bin22.fa_assembly.RAST.CDS.301_mRNA)

4. 2-oxobutanoate:ferredoxin 2-oxidoreductase (CoA-propanoylating), EC 1.2.7.1, 1.2.7.2
   CoA + 2-Oxobutyrate + 2 Oxidizedferredoxin -> CO2 + H+ + Propionyl-CoA + 2 Reducedferredoxin  (cytosol)
   Genes: (bin22.fa_assembly.RAST.CDS.747_mRNA and bin22.fa_assembly.RAST.CDS.560_mRNA and bin22.fa_assembly.RAST.CDS.560 and bin22.fa_assembly.RAST.CDS.747) or (bin22.fa_assembly.RAST.CDS.933_mRNA and bin22.fa_assembly.RAST.CDS.932 and bin22.fa_assembly.RAST.CDS.481 and bin22.fa_assembly.RAST.CDS.932_mRNA and bin22.fa_assembly.RAST.CDS.933 and bin22.fa_assembly.RAST.CDS.481_mRNA)

5. 1-aminocyclopropane-1-carboxylate aminohydrolase (isomerizing), EC 3.5.99.7, 4.1.99.4
   NH3 + 2-Oxobutyrate -> 1-Aminocyclopropane-1-carboxylate + H2O  (cytosol)

Subsystem: Propanoate metabolism